A KEGG organism pathway
Organism: Actinobacillus genomosp. 2 (Prokaryotes > Bacteria > other Gammaproteobacteria > Actinobacillus)
Projected from a reference pathway through KEGG orthologs, so not all of it need apply to this organism.

Reaction sequence 1 (genes listed for only part of it)
Step 1: L-Aspartate => 4-Phospho-L-aspartate. ATP + L-Aspartate <=> ADP + 4-Phospho-L-aspartate (R00480, EC 2.7.2.4). Catalysed by bifunctional aspartokinase / homoserine dehydrogenase 1: thrA (NYR60_04125).
Step 2: 4-Phospho-L-aspartate => L-Aspartate 4-semialdehyde. L-Aspartate 4-semialdehyde + Orthophosphate + NADP+ <=> 4-Phospho-L-aspartate + NADPH + H+ (R02291, EC 1.2.1.11). Catalysed by aspartate-semialdehyde dehydrogenase: asd (NYR60_00025).
Step 3: L-Aspartate 4-semialdehyde => (2S,4S)-4-Hydroxy-2,3,4,5-tetrahydrodipicolinate. L-Aspartate 4-semialdehyde + Pyruvate <=> (2S,4S)-4-Hydroxy-2,3,4,5-tetrahydrodipicolinate + H2O (R10147, EC 4.3.3.7). Catalysed by 4-hydroxy-tetrahydrodipicolinate synthase: dapA (NYR60_03355).
Step 4: (2S,4S)-4-Hydroxy-2,3,4,5-tetrahydrodipicolinate => 2,3,4,5-Tetrahydrodipicolinate. Reaction R04198 or R04199. No gene is listed for this step.
Step 5: 2,3,4,5-Tetrahydrodipicolinate => N-Succinyl-2-L-amino-6-oxoheptanedioate. Succinyl-CoA + 2,3,4,5-Tetrahydrodipicolinate + H2O <=> CoA + N-Succinyl-2-L-amino-6-oxoheptanedioate (R04365, EC 2.3.1.117). Catalysed by 2,3,4,5-tetrahydropyridine-2,6-dicarboxylate N-succinyltransferase: dapD (NYR60_09335).
Step 6: N-Succinyl-2-L-amino-6-oxoheptanedioate <=> N-Succinyl-LL-2,6-diaminoheptanedioate. N-Succinyl-LL-2,6-diaminoheptanedioate + 2-Oxoglutarate <=> N-Succinyl-2-L-amino-6-oxoheptanedioate + L-Glutamate (R04475, EC 2.6.1.17). Catalysed by acetylornithine/N-succinyldiaminopimelate aminotransferase: NYR60_04145.
Step 7: N-Succinyl-LL-2,6-diaminoheptanedioate => LL-2,6-Diaminoheptanedioate. N-Succinyl-LL-2,6-diaminoheptanedioate + H2O <=> Succinate + LL-2,6-Diaminoheptanedioate (R02734, EC 3.5.1.18). Catalysed by succinyl-diaminopimelate desuccinylase: dapE (NYR60_06125).
Step 8: LL-2,6-Diaminoheptanedioate <=> meso-2,6-Diaminoheptanedioate (R02735, EC 5.1.1.7). Catalysed by diaminopimelate epimerase: dapF (NYR60_08275).
Step 9: meso-2,6-Diaminoheptanedioate => L-Lysine. meso-2,6-Diaminoheptanedioate <=> L-Lysine + CO2 (R00451, EC 4.1.1.20). Catalysed by diaminopimelate decarboxylase: lysA (NYR60_08310).

Further reactions
* meso-2,6-Diaminoheptanedioate => UDP-N-acetylmuramoyl-L-alanyl-gamma-D-glutamyl-meso-2,6-diaminopimelate. ATP + UDP-N-acetylmuramoyl-L-alanyl-D-glutamate + meso-2,6-Diaminoheptanedioate <=> ADP + Orthophosphate + UDP-N-acetylmuramoyl-L-alanyl-gamma-D-glutamyl-meso-2,6-diaminopimelate (R02788, EC 6.3.2.13). Catalysed by UDP-N-acetylmuramoyl-L-alanyl-D-glutamate--2,6-diaminopimelate ligase: murE (NYR60_05485).
* UDP-N-acetylmuramoyl-L-alanyl-gamma-D-glutamyl-meso-2,6-diaminopimelate => UDP-N-acetylmuramoyl-L-alanyl-D-glutamyl-6-carboxy-L-lysyl-D-alanyl-D-alanine. ATP + UDP-N-acetylmuramoyl-L-alanyl-gamma-D-glutamyl-meso-2,6-diaminopimelate + D-Alanyl-D-alanine <=> ADP + Orthophosphate + UDP-N-acetylmuramoyl-L-alanyl-D-glutamyl-6-carboxy-L-lysyl-D-alanyl-D-alanine (R04617, EC 6.3.2.10). Catalysed by UDP-N-acetylmuramoyl-tripeptide--D-alanyl-D-alanine ligase: murF (NYR60_05480).
* L-Homoserine <=> L-Aspartate 4-semialdehyde. L-Homoserine + NAD+ <=> L-Aspartate 4-semialdehyde + NADH + H+ (R01773, EC 1.1.1.3). Catalysed by bifunctional aspartokinase / homoserine dehydrogenase 1: thrA.
* L-Homoserine <=> L-Aspartate 4-semialdehyde. L-Homoserine + NADP+ <=> L-Aspartate 4-semialdehyde + NADPH + H+ (R01775, EC 1.1.1.3). Catalysed by bifunctional aspartokinase / homoserine dehydrogenase 1: thrA.

Name of this pathway: Lysine biosynthesis - Actinobacillus genomosp. 2
KEGG pathway agk00300
Class: Metabolism > Amino acid metabolism
